# Cysteine and methionine metabolism - Photorhabdus laumondii subsp. laumondii DSPV002N
KEGG pathway plum00270
Organism: Photorhabdus laumondii subsp. laumondii DSPV002N (Prokaryotes > Bacteria > Enterobacteria > Photorhabdus)
Derived from the reference map by orthology, which does not show that the pathway is active here.
Only part of this genome's gene assignments is listed here.
Class: Metabolism > Amino acid metabolism

Methionine biosynthesis, aspartate => homoserine => methionine (module M00017, complete in this genome)
1. L-Aspartate => 4-Phospho-L-aspartate. ATP + L-Aspartate <=> ADP + 4-Phospho-L-aspartate (R00480, EC 2.7.2.4). Catalysed by aspartate kinase: A4R40_21700; bifunctional aspartokinase / homoserine dehydrogenase 1: thrA (A4R40_02790); bifunctional aspartokinase / homoserine dehydrogenase 2: metL (A4R40_23665).
2. 4-Phospho-L-aspartate => L-Aspartate 4-semialdehyde. L-Aspartate 4-semialdehyde + Orthophosphate + NADP+ <=> 4-Phospho-L-aspartate + NADPH + H+ (R02291, EC 1.2.1.11). Catalysed by aspartate-semialdehyde dehydrogenase: A4R40_00040.
3. L-Aspartate 4-semialdehyde <=> L-Homoserine. L-Homoserine + NAD+ <=> L-Aspartate 4-semialdehyde + NADH + H+ (R01773, EC 1.1.1.3). Catalysed by bifunctional aspartokinase / homoserine dehydrogenase 1: thrA; bifunctional aspartokinase / homoserine dehydrogenase 2: metL. Alternatively: L-Homoserine + NADP+ <=> L-Aspartate 4-semialdehyde + NADPH + H+ (R01775, EC 1.1.1.3). Catalysed by bifunctional aspartokinase / homoserine dehydrogenase 1: thrA; bifunctional aspartokinase / homoserine dehydrogenase 2: metL.
4. L-Homoserine <=> O-Succinyl-L-homoserine. Succinyl-CoA + L-Homoserine <=> CoA + O-Succinyl-L-homoserine (R01777, EC 2.3.1.46). Catalysed by homoserine O-succinyltransferase/O-acetyltransferase: A4R40_21785.
5. O-Succinyl-L-homoserine => L-Cystathionine. O-Succinyl-L-homoserine + L-Cysteine <=> L-Cystathionine + Succinate (R03260, EC 2.5.1.48). Catalysed by cystathionine gamma-synthase: A4R40_23670.
6. From the product of step 3: L-Homoserine => O-Phospho-L-homoserine. ATP + L-Homoserine <=> ADP + O-Phospho-L-homoserine (R01771, EC 2.7.1.39). Catalysed by homoserine kinase: A4R40_02795.
7. O-Phospho-L-homoserine => L-Cystathionine. Reaction R13363.
8. L-Cystathionine => L-Homocysteine. L-Cystathionine + H2O <=> L-Homocysteine + Ammonia + Pyruvate (R01286, EC 4.4.1.13). Catalysed by cysteine-S-conjugate beta-lyase: A4R40_19600; cysteine-S-conjugate beta-lyase: A4R40_18560.
9. L-Homocysteine => L-Methionine. 5-Methyltetrahydropteroyltri-L-glutamate + L-Homocysteine <=> Tetrahydropteroyltri-L-glutamate + L-Methionine (R04405, EC 2.1.1.14). Catalysed by 5-methyltetrahydropteroyltriglutamate--homocysteine methyltransferase: A4R40_21930.

Cysteine biosynthesis, serine => cysteine (module M00021, complete in this genome)
1. L-Serine <=> O-Acetyl-L-serine. L-Serine + Acetyl-CoA <=> O-Acetyl-L-serine + CoA (R00586, EC 2.3.1.30). Catalysed by serine O-acetyltransferase: cysE (A4R40_24045).
2. O-Acetyl-L-serine + Hydrogen sulfide => L-Cysteine. O-Acetyl-L-serine + Hydrogen sulfide <=> L-Cysteine + Acetate (R00897, EC 2.5.1.47). Catalysed by cysteine synthase: A4R40_06970, A4R40_19205.

Cysteine biosynthesis, homocysteine + serine => cysteine (module M00338, complete in this genome)
1. L-Serine + L-Homocysteine => L-Cystathionine. L-Serine + L-Homocysteine <=> L-Cystathionine + H2O (R01290, EC 4.2.1.22). Catalysed by cystathionine beta-synthase: A4R40_02600.
2. L-Cystathionine <=> L-Cysteine. L-Cystathionine + H2O <=> L-Cysteine + Ammonia + 2-Oxobutanoate (R01001, EC 4.4.1.1). Catalysed by cystathionine gamma-lyase: A4R40_02595.

Cysteine biosynthesis, methionine => cysteine (module M00609, partly present)
1. L-Methionine => S-Adenosyl-L-methionine. Orthophosphate + Diphosphate + S-Adenosyl-L-methionine <=> ATP + L-Methionine + H2O (R00177, EC 2.5.1.6). Catalysed by S-adenosylmethionine synthetase: A4R40_18285.
2. S-Adenosyl-L-methionine => S-Adenosyl-L-homocysteine. Reaction R10404.
3. S-Adenosyl-L-homocysteine => S-Ribosyl-L-homocysteine. S-Adenosyl-L-homocysteine + H2O <=> S-Ribosyl-L-homocysteine + Adenine (R00194, EC 3.2.2.9). Catalysed by adenosylhomocysteine nucleosidase: A4R40_04525.
4. S-Ribosyl-L-homocysteine => L-Homocysteine. S-Ribosyl-L-homocysteine <=> (S)-4,5-Dihydroxypentane-2,3-dione + L-Homocysteine (R01291, EC 4.4.1.21). Catalysed by S-ribosylhomocysteine lyase: A4R40_06210.
5. L-Homocysteine => L-Cystathionine. Reaction R10305.
6. L-Cystathionine <=> L-Cysteine. Reaction R01001 (A4R40_02595), as in step 2 of module M00338.

Further reactions
- S-Adenosyl-L-methionine => S-Adenosylmethioninamine. S-Adenosyl-L-methionine + H+ <=> S-Adenosylmethioninamine + CO2 (R00178, EC 4.1.1.50). Catalysed by S-adenosylmethionine decarboxylase: A4R40_04210.
- S-Adenosylmethioninamine => 5'-Methylthioadenosine. S-Adenosylmethioninamine + Putrescine <=> 5'-Methylthioadenosine + Spermidine (R01920, EC 2.5.1.16). Catalysed by spermidine synthase: A4R40_04215.
- 5'-Methylthioadenosine => 5-Methylthio-D-ribose. 5'-Methylthioadenosine + H2O <=> Adenine + 5-Methylthio-D-ribose (R01401, EC 3.2.2.9). Catalysed by adenosylhomocysteine nucleosidase: A4R40_04525.
- 5'-Methylthioadenosine => S-Methyl-5-thio-D-ribose 1-phosphate. 5'-Methylthioadenosine + Orthophosphate <=> Adenine + S-Methyl-5-thio-D-ribose 1-phosphate (R01402, EC 2.4.2.28). Catalysed by purine-nucleoside/S-methyl-5'-thioadenosine phosphorylase / adenosine deaminase: A4R40_06295.
- 4-Methylthio-2-oxobutanoic acid => L-Methionine. 4-Methylthio-2-oxobutanoic acid + L-Glutamate <=> L-Methionine + 2-Oxoglutarate (R07396, EC 2.6.1.57). Catalysed by aromatic-amino-acid transaminase: A4R40_21585.
- S-Adenosyl-L-methionine => S-Adenosyl-L-homocysteine. S-Adenosyl-L-methionine + DNA cytosine <=> S-Adenosyl-L-homocysteine + 5-Methylcytosine in DNA (R04858, EC 2.1.1.37). Catalysed by DNA (cytosine-5)-methyltransferase 1: A4R40_01650, A4R40_02970.
- Methanethiol => L-Methionine. O-Acetyl-L-homoserine + Methanethiol <=> L-Methionine + Acetate (R00651, EC 2.5.1.49). Catalysed by O-acetylhomoserine (thiol)-lyase: A4R40_17495.
- L-Homoserine => O-Acetyl-L-homoserine. Acetyl-CoA + L-Homoserine <=> CoA + O-Acetyl-L-homoserine (R01776, EC 2.3.1.31). Catalysed by homoserine O-succinyltransferase/O-acetyltransferase: A4R40_21785.
- O-Acetyl-L-homoserine => L-Homocysteine. O-Acetyl-L-homoserine + Hydrogen sulfide <=> L-Homocysteine + Acetate (R01287, EC 2.5.1.49). Catalysed by O-acetylhomoserine (thiol)-lyase: A4R40_17495.
- O-Acetyl-L-homoserine => L-Homocysteine. O-Acetyl-L-homoserine + Thiosulfate + Thioredoxin + H+ <=> L-Homocysteine + Sulfite + Thioredoxin disulfide + Acetate (R02026). Catalysed by cystathionine gamma-synthase: A4R40_23670; O-acetylhomoserine (thiol)-lyase: A4R40_17495.
- O-Acetyl-L-homoserine => L-Cystathionine. O-Acetyl-L-homoserine + L-Cysteine <=> L-Cystathionine + Acetate (R03217, EC 2.5.1.48). Catalysed by cystathionine gamma-synthase: A4R40_23670.
- O-Succinyl-L-homoserine => 2-Oxobutanoate. O-Succinyl-L-homoserine + H2O <=> 2-Oxobutanoate + Succinate + Ammonia (R00999, EC 2.5.1.48). Catalysed by cystathionine gamma-synthase: A4R40_23670.
- 2-Oxobutanoate <=> (S)-2-Aminobutanoate. (S)-2-Aminobutanoate + 2-Oxoglutarate <=> 2-Oxobutanoate + L-Glutamate (R10991, EC 2.6.1.42). Catalysed by branched-chain amino acid aminotransferase: A4R40_07235, A4R40_15195, A4R40_23230.
- (S)-2-Aminobutanoate => gamma-L-Glutamyl-L-2-aminobutyrate. ATP + L-Glutamate + (S)-2-Aminobutanoate <=> ADP + Orthophosphate + gamma-L-Glutamyl-L-2-aminobutyrate (R10993, EC 6.3.2.2). Catalysed by glutamate---cysteine ligase: A4R40_06205.
- O-Succinyl-L-homoserine => L-Homocysteine. O-Succinyl-L-homoserine + Hydrogen sulfide <=> L-Homocysteine + Succinate (R01288, EC 2.5.1.48). Catalysed by cystathionine gamma-synthase: A4R40_23670.
- L-Cysteine <=> Pyruvate. L-Cysteine + H2O <=> Hydrogen sulfide + Pyruvate + Ammonia (R00782, EC 4.4.1.1, 4.4.1.13). Catalysed by cystathionine gamma-lyase: A4R40_02595; cysteine-S-conjugate beta-lyase: A4R40_19600; cysteine-S-conjugate beta-lyase: A4R40_18560.
- 3-Sulfino-L-alanine => 3-Sulfinylpyruvate. 3-Sulfino-L-alanine + 2-Oxoglutarate <=> 3-Sulfinylpyruvate + L-Glutamate (R02619, EC 2.6.1.1). Catalysed by aspartate aminotransferase: A4R40_08825.
- Mercaptopyruvate => Pyruvate. Mercaptopyruvate + Thioredoxin <=> Hydrogen sulfide + Pyruvate + Thioredoxin disulfide (R03105, EC 2.8.1.2). Catalysed by thiosulfate/3-mercaptopyruvate sulfurtransferase: sseA (A4R40_07730).
- L-Cysteine <=> Mercaptopyruvate. L-Cysteine + 2-Oxoglutarate <=> Mercaptopyruvate + Glutamate (R00896, EC 2.6.1.1). Catalysed by aspartate aminotransferase: A4R40_08825.
- L-Cysteate <=> 3-Sulfopyruvate. L-Cysteate + 2-Oxoglutarate <=> 3-Sulfopyruvate + L-Glutamate (R02433, EC 2.6.1.1). Catalysed by aspartate aminotransferase: A4R40_08825.
- L-Cystine => Thiocysteine. L-Cystine + H2O <=> Pyruvate + Ammonia + Thiocysteine (R02408, EC 4.4.1.1, 4.4.1.13). Catalysed by cystathionine gamma-lyase: A4R40_02595; cysteine-S-conjugate beta-lyase: A4R40_19600; cysteine-S-conjugate beta-lyase: A4R40_18560.
- L-Serine => Dehydroalanine. L-Serine <=> Dehydroalanine + H2O (R00590, EC 4.3.1.17). Catalysed by L-serine dehydratase: A4R40_13430.
- O-Phospho-L-serine <=> 3-Phosphonooxypyruvate. O-Phospho-L-serine + 2-Oxoglutarate <=> 3-Phosphonooxypyruvate + L-Glutamate (R04173, EC 2.6.1.52). Catalysed by phosphoserine aminotransferase: A4R40_08195.
- 3-Phosphonooxypyruvate <=> 3-Phospho-D-glycerate. 3-Phospho-D-glycerate + NAD+ <=> 3-Phosphonooxypyruvate + NADH + H+ (R01513, EC 1.1.1.95). Catalysed by D-3-phosphoglycerate dehydrogenase / 2-oxoglutarate reductase: A4R40_17925.
- O-Phospho-L-serine => L-Cysteine. O-Phospho-L-serine + Hydrogen sulfide <=> L-Cysteine + Orthophosphate (R07274, EC 2.5.1.47). Catalysed by cysteine synthase: A4R40_06970, A4R40_19205.
- O-Acetyl-L-serine => S-Sulfo-L-cysteine. O-Acetyl-L-serine + Thiosulfate <=> S-Sulfo-L-cysteine + Acetate (R03132, EC 2.5.1.144). Catalysed by S-sulfo-L-cysteine synthase (O-acetyl-L-serine-dependent): cysM (A4R40_06950).
- L-Methionine S-oxide => L-Methionine. L-Methionine + Thioredoxin disulfide + H2O <=> L-Methionine S-oxide + Thioredoxin (R02025, EC 1.8.4.14). Catalysed by L-methionine (R)-S-oxide reductase: A4R40_13370.
- (2R)-3-Sulfolactate <=> 3-Sulfopyruvate. (2R)-3-Sulfolactate + NAD+ <=> 3-Sulfopyruvate + NADH + H+ (R07136, EC 1.1.1.37). Catalysed by malate dehydrogenase: A4R40_22520.

Modules complete in this genome
- Cysteine biosynthesis, serine => cysteine (M00021)
- Cysteine biosynthesis, homocysteine + serine => cysteine (M00338)
- Methionine biosynthesis, aspartate => homoserine => methionine (M00017)
